A KEGG organism pathway
Organism: Yersinia pestis El Dorado (Prokaryotes > Bacteria > Enterobacteria > Yersinia)
Projected from a reference pathway through KEGG orthologs, so not all of it need apply to this organism.

Genes:
* nth (CH46_2875): endonuclease III [K10773; EC 3.2.2.-, 4.2.99.18]
* ung (CH46_2402): uracil-DNA glycosylase [K03648; EC 3.2.2.27]
* mutY (CH46_4194): A/G-specific adenine glycosylase [K03575; EC 3.2.2.31]
* mutM (CH46_862): DNA-formamidopyrimidine glycosylase [K10563; EC 3.2.2.23, 4.2.99.18]
* CH46_3288: hhH-GPD superbase excision DNA repair family protein [K01247; EC 3.2.2.21]
* tag (CH46_976): DNA-3-methyladenine glycosylase I family protein [K01246; EC 3.2.2.20]
* CH46_4300: uracil DNA glycosylase superfamily protein [K21929; EC 3.2.2.27]
* xth (CH46_2945): exodeoxyribonuclease III [K01142; EC 3.1.11.2]
* CH46_3824: apurinic endonuclease family protein [K01151; EC 3.1.21.2]
* polA (CH46_896): DNA polymerase I [K02335; EC 2.7.7.7]
* recJ (CH46_28): single-stranded-DNA-specific exonuclease RecJ [K07462; EC 3.1.-.-]
* ligA (CH46_2113): DNA ligase, NAD-dependent [K01972; EC 6.5.1.2]
* CH46_873: NAD-dependent DNA ligase adenylation domain protein [K01972; EC 6.5.1.2]

Name of this pathway: Base excision repair - Yersinia pestis El Dorado
KEGG pathway ypl03410
Class: Genetic Information Processing > Replication and repair
